One subsystem of iEZ481_PCA_Gluc (JuBiotech/Supplement_to_Heinzel_et_al._MaxEnt_2024), a genome-scale metabolic model of an organism or community that the file does not name: 13 reactions and 30 genes.

1. ATPase
   4 h [extracellular] + adp [cytoplasm] + pi [cytoplasm] <-> 3 h [cytoplasm] + atp [cytoplasm] + h2o [cytoplasm]
   Genes: atpI and atpB and atpE and atpF and atpH and atpA and atpG and atpD and atpC

2. trxB
   h + nadph + trdox -> nadp + trdrd  (cytoplasm)
   Genes: trxB

3. katA
   2 h2o2 -> o2  (cytoplasm)
   Genes: katA

4. ldh
   h + nadh + pyr <-> nad + lac-L  (cytoplasm)
   Genes: ldh

5. lldD
   lac-L + q8 -> pyr + q8h2  (cytoplasm)
   Genes: lldD

6. pqo
   h2o + pyr + q8 -> co2 + ac + q8h2  (cytoplasm)
   Genes: poxB

7. cyto-bd-complex
   2 h [cytoplasm] + q8h2 [cytoplasm] + 0.5 o2 [cytoplasm] -> 2 h [extracellular] + h2o [cytoplasm] + q8 [cytoplasm]
   Genes: cydA and cydB

8. ndh
   h + nadh + q8 -> nad + q8h2  (cytoplasm)
   Genes: ndh

9. narGHIJ
   2 h [cytoplasm] + q8h2 [cytoplasm] + no3 [cytoplasm] -> 2 h [extracellular] + h2o [cytoplasm] + q8 [cytoplasm] + no2 [cytoplasm]
   Genes: narG and narH and narI and narJ

10. glpD
   q8 + glyc3p -> dhap + q8h2  (cytoplasm)
   Genes: glpD Closed in the default model.

11. bc1-aa3-complex
   6 h [cytoplasm] + q8h2 [cytoplasm] + 0.5 o2 [cytoplasm] -> 6 h [extracellular] + h2o [cytoplasm] + q8 [cytoplasm]
   Genes: qcrC and qcrA and qcrB and ctaD and ctaC and ctaE and ctaF

12. dld2
   q8 + lac-D -> pyr + q8h2  (cytoplasm)
   Genes: dld2

13. combineComplexes
   4 h [cytoplasm] + q8h2 [cytoplasm] + 0.5 o2 [cytoplasm] -> 4 h [extracellular] + h2o [cytoplasm] + q8 [cytoplasm] Closed in the default model.

Genes: ldh, poxB, cydA, cydB, atpI, atpB, atpE, atpF, atpH, atpA, atpG, atpD, atpC, ndh, trxB, lldD, glpD, narG, narH, narI, narJ, dld2, qcrC, qcrA, qcrB, ctaD, ctaC, ctaE, ctaF, katA

Subsystem: Oxidative Phosphorylation